Model Exported from COBRA Toolbox (emilpaulitz/PCM): Ascorbate and aldarate metabolism
Organism: an organism or community that the file does not name
4 reactions and 17 genes.

reaction | equation | compartment | EC | gene rule | PMID
GDP-beta-L-galactose:hexose 1-phosphate guanylyltransferase | D-Mannose 1-phosphate + GDP-L-galactose → beta-L-Galactose 1-phosphate + GDP-mannose | chloroplast | 2.7.7.69 | Potri.001G355600 or Potri.011G087200 or Potri.017G126100 | -
ATP:D-glucuronate 1-phosphotransferase | Adenosine 5-triphosphate + H+, proton + D-Glucuronate → Adenosine 5-diphosphate + D-Glucuronate 1-phosphate | chloroplast | 2.7.1.43 | Potri.001G343400 | -
UDP-glucose:NAD+ 6-oxidoreductase | H2O, water + 2 NAD+ + UDP-Glucose → 2 NADH + UDP-glucuronate | chloroplast | 1.1.1.22 | Potri.008G094300 or Potri.010G159800 or Potri.017G092000 or Potri.004G118600 | -
UDP-glucuronate 4-epimerase | UDP-glucuronate ⇌ UDP-D-galacturonate | chloroplast | 5.1.3.6 | Potri.006G178500 or Potri.002G116800 or Potri.002G146500 or Potri.001G320000 or Potri.014G068400 or Potri.003G114600 or Potri.018G100400 or Potri.012G128200 or Potri.017G059100 | -

Genes: Potri.006G178500, Potri.002G116800, Potri.002G146500, Potri.001G320000, Potri.014G068400, Potri.003G114600, Potri.018G100400, Potri.012G128200, Potri.017G059100, Potri.001G355600, Potri.011G087200, Potri.017G126100, Potri.001G343400, Potri.008G094300, Potri.010G159800, Potri.017G092000, Potri.004G118600